Phenylobacterium-zucineum (paromita98/RECONSTRUCTION-OF-GENOME-SCALE-METABOLIC-MODEL): lipid IVA biosynthesis (P. gingivalis)
Organism: Phenylobacterium zucineum
6 reactions and 4 genes.

1. (R)-3-Hydroxytetradecanoly-[acyl-carrier-protein]:UDP-N-acetyl-glucosamine 3-O-(3-hydroxytetradecanoyl)transferase, EC 2.3.1.129
   UDP-N-acetylglucosamine + HMA => UDP-3-O-(beta-hydroxymyristoyl)-N-acetylglucosamine + ACP  (cytosol)
   Genes: NC_011144_1_1979471_1978773

2. UDP-3-O-[(3R)-3-hydroxymyristoyl]-N-acetylglucosamine amidohydrolase, EC 3.5.1.108
   H2O + UDP-3-O-(beta-hydroxymyristoyl)-N-acetylglucosamine <=> Acetate + UDP-3-O-(beta-hydroxymyristoyl)-D-glucosamine  (cytosol)
   Genes: NC_011144_1_2622066_2621197

3. (3R)-3-hydroxymyristoyl-[acyl-carrier protein]:UDP-3-O-[(3R)-3-hydroxymyristoyl]-alpha-D-glucosamine N-acetyltransferase, EC 2.3.1.191
   UDP-3-O-(beta-hydroxymyristoyl)-D-glucosamine + HMA => H+ + UDP-2,3-bis(3-hydroxytetradecanoyl)glucosamine + ACP  (cytosol)
   Genes: NC_011144_1_1980976_1979981

4. UDP-2,3-bis[(3R)-3-hydroxymyristoyl]-alpha-D-glucosamine 2,3-bis[(3R)-3-hydroxymyristoyl]-beta-D-glucosaminyl 1-phosphate phosphohydrolase, EC 3.6.1.54
   H2O + UDP-2,3-bis(3-hydroxytetradecanoyl)glucosamine => 2 H+ + UMP + Lipid X  (cytosol)
   Genes: NC_011144_1_1978683_1977847

5. UDP-2,3-bis(3-hydroxytetradecanoyl)glucosamine:2,3-bis-(3-hydroxytetradecanoyl)-alpha-D-glucosaminyl-1-phosphate 2,3-bis(3-hydroxytetradecanoyl)-glucosaminyltransferase, EC 2.4.1.182
   UDP-2,3-bis(3-hydroxytetradecanoyl)glucosamine + Lipid X <=> UDP + Lipid A disaccharide  (cytosol)

6. ATP:2,3,2',3'-tetrakis(3-hydroxytetradecanoyl)-D-glucosaminyl-beta-D-1,6-glucosaminyl-alpha-phosphate 4-O'-phosphotransferase, EC 2.7.1.130
   ATP + Lipid A disaccharide => H+ + ADP + Lipid IV(A)  (cytosol)